BiGGr 562_48225: genome-scale metabolic model of Escherichia coli (genome 562.48225)
A strain model in the BiGGr repository.

The model has 2732 reactions, 1943 metabolites and 1451 genes. Metabolites by compartment: cytosol 1134, periplasm 467, extracellular space 342.
The model file names no subsystems; reactions are grouped by the subsystem or pathway that their identifiers have in BiGG, VMH, KEGG or MetaCyc, so a group may be only a fragment of its pathway.

Subsystems (reactions, genes):
- Reactions with no subsystem: 579, 255
- Exchange and demand reactions: 337, 0
- Transport, Inner Membrane: 301, 253
- Transport, Outer Membrane Porin: 268, 8
- Alternate Carbon Metabolism: 208, 180
- Cofactor and Prosthetic Group Biosynthesis: 145, 131
- Transport: 132, 107
- Nucleotide Salvage Pathway: 128, 82
- Inorganic Ion Transport and Metabolism: 68, 65
- Cell Envelope Biosynthesis: 54, 40
- Oxidative Phosphorylation: 49, 94
- Glycerophospholipid metabolism: 39, 11
- Transport, Outer Membrane: 39, 20
- Arginine and proline metabolism: 38, 38
- Membrane Lipid Metabolism: 29, 10
- Purine and Pyrimidine Biosynthesis: 26, 21
- Tyrosine, Tryptophan, and Phenylalanine Metabolism: 24, 24
- Lipopolysaccharide Biosynthesis / Recycling: 22, 23
- Threonine and Lysine Metabolism: 19, 24
- Glycolysis / Gluconeogenesis: 18, 32
- Glycine and Serine Metabolism: 18, 20
- Valine, leucine, and isoleucine metabolism: 16, 15
- Nitrogen metabolism: 14, 10
- Methionine Metabolism: 14, 9
- Citric Acid Cycle: 12, 21
- Cysteine Metabolism: 12, 20
- Pentose phosphate pathway: 12, 14
- Nucleotide Metabolism: 9, 9
- Pyruvate metabolism: 9, 24
- Methylglyoxal Metabolism: 9, 12
- Alanine and Aspartate Metabolism: 8, 12
- Histidine metabolism: 8, 9
- Metabolite Repair: 8, 2
- Anaplerotic Reactions: 7, 10
- Folate Metabolism: 7, 8
- Cofactor and Prosthetic Group Metabolism: 5, 7
- Glyoxylate Metabolism: 5, 4
- Murein Recycling: 5, 5
- Glutamate metabolism: 4, 6
- Purine metabolism: 3, 2
- Amino Acid Metabolism: 2, 2
- Carbohydrates and related molecules: 2, 3
- Alternate Carbon: 2, 1
- Inorganic polyphosphates metabolism: 1, 3
- Vitamins & Cofactor Biosynthesis: 1, 1
- Nicotinate and nicotinamide metabolism: 1, 2
- Cell Wall/Membrane/Envelope Metabolism: 1, 1
- Folate biosynthesis: 1, 1
- Nucleotides and nucleic acids: 1, 0
- Carbohydrate Metabolism: 1, 1
- Pyrimidine metabolism: 1, 2
- Glycine, serine and threonine metabolism: 1, 1
- Alternate Carbon and Nitrogen source, Amines and Polyamines Metabolism: 1, 1
- Galactose metabolism: 1, 1
- Amino acids and related molecules: 1, 1
- ROS Detoxification: 1, 2
- Other Amino Acid Metabolism: 1, 1
- Biomass and maintenance functions: 1, 0
- Glutathione metabolism: 1, 1
- Vitamin B6 metabolism: 1, 1
- Benzoate degradation: 1, 1

Biomass reaction Biomass reaction: 0.000223 (6R)-10-formyltetrahydrofolate(2-) [cytosol] + 2.6e-05 di-mu-sulfido-diiron(2+) [cytosol] + 0.000223 3-(all-trans-octaprenyl)benzene-1,2-diol [cytosol] + 0.00026 tetra-mu3-sulfido-tetrairon(2+) [cytosol] + 0.513689 L-alanine [cytosol] + 0.000223 (S)-S-adenosyl-L-methionine [cytosol] + 0.295792 L-argininium(1+) [cytosol] + 0.241055 L-asparagine [cytosol] + 0.241055 L-aspartate(1-) [cytosol] + 75.5522 ATP(4-) [cytosol] + 2e-06 biotinate [cytosol] + 0.005205 calcium(2+) [cytosol] + 0.005205 chloride [cytosol] + 0.000576 coenzyme A(4-) [cytosol] + 2.5e-05 cobalt(2+) [cytosol] + 0.133508 CTP(4-) [cytosol] + 0.000709 copper(2+) [cytosol] + 0.09158 L-cysteine zwitterion [cytosol] + 0.026166 dATP(4-) [cytosol] + 0.027017 dCTP(4-) [cytosol] + 0.027017 dGTP(4-) [cytosol] + 0.026166 dTTP(4-) [cytosol] + 0.000223 Flavin adenine dinucleotide oxidized [cytosol] + 0.006715 iron(2+) [cytosol] + 0.007808 iron(3+) [cytosol] + 0.26316 L-glutamine [cytosol] + 0.26316 L-glutamate(1-) [cytosol] + 0.612638 glycine [cytosol] + 0.215096 GTP(4-) [cytosol] + 70.0288 water [cytosol] + 0.094738 L-histidine zwitterion [cytosol] + 0.290529 L-isoleucine zwitterion [cytosol] + 0.195193 potassium(1+) [cytosol] + 0.019456 (KDO)2-lipid IVA(6-) [extracellular space] + 0.450531 L-leucine zwitterion [cytosol] + 0.343161 L-lysinium(1+) [cytosol] + 0.153686 L-methionine [cytosol] + 0.008675 magnesium(2+) [cytosol] + 0.000223 (6R)-5,10-methylenetetrahydrofolate(2-) [cytosol] + 0.000691 manganese(2+) [cytosol] + 7e-06 molybdate [cytosol] + 0.013894 Two disacharide linked murein units, pentapeptide crosslinked tetrapeptide (A2pm->D-ala) (middle of chain) [periplasm] + 0.001831 NAD(1-) [cytosol] + 0.000447 NADP(3-) [cytosol] + 0.013013 ammonium [cytosol] + 0.000323 nickel(2+) [cytosol] + 0.063814 1,2-dihexadecanoyl-sn-glycero-3-phosphoethanolamine zwitterion [periplasm] + 0.075214 Phosphatidylethanolamine (dihexadec-9enoyl, n-C16:1) [periplasm] + 0.185265 L-phenylalanine zwitterion [cytosol] + 0.000223 ferroheme b(2-) [cytosol] + 0.221055 L-proline [cytosol] + 0.000223 pyridoxal 5'-phosphate(2-) [cytosol] + 0.000223 riboflavin [cytosol] + 0.215792 L-serine [cytosol] + 0.000223 siroheme(8-) [cytosol] + 0.004338 sulfate [cytosol] + 9.8e-05 succinyl-CoA(5-) [cytosol] + 0.000223 (6S)-5,6,7,8-tetrahydrofolate(2-) [cytosol] + 0.000223 thiamine(1+) diphosphate(3-) [cytosol] + 0.253687 L-threonine zwitterion [cytosol] + 0.056843 L-tryptophan zwitterion [cytosol] + 0.137896 L-tyrosine [cytosol] + 5.5e-05 ditrans,polycis-undecaprenyl diphosphate(3-) [cytosol] + 0.144104 UTP(4-) [cytosol] + 0.423162 L-valine zwitterion [cytosol] + 0.000341 zinc(2+) [cytosol] => 75.3772 ADP(3-) [cytosol] + 75.3772 hydron [cytosol] + 75.3732 hydrogenphosphate [cytosol] + 0.773903 diphosphate(3-) [cytosol]

Biomass reaction Biomass reaction: 0.000223 (6R)-10-formyltetrahydrofolate(2-) [cytosol] + 0.000223 2-demethylmenaquinol-8 [cytosol] + 2.5e-05 di-mu-sulfido-diiron(2+) [cytosol] + 0.000248 tetra-mu3-sulfido-tetrairon(2+) [cytosol] + 0.000223 5-Methyltetrahydrofolate [cytosol] + 0.000279 acetyl-CoA(4-) [cytosol] + 0.000223 cobamamide [cytosol] + 0.499149 L-alanine [cytosol] + 0.000223 (S)-S-adenosyl-L-methionine [cytosol] + 0.28742 L-argininium(1+) [cytosol] + 0.234232 L-asparagine [cytosol] + 0.234232 L-aspartate(1-) [cytosol] + 75.5522 ATP(4-) [cytosol] + 2e-06 biotinate [cytosol] + 0.004952 calcium(2+) [cytosol] + 0.000223 chorismate(2-) [cytosol] + 0.004952 chloride [cytosol] + 0.002944 Cardiolipin (tetrahexadecanoyl, n-C16:0) [periplasm] + 0.00229 Cardiolipin (tetrahexadec-9-enoyl, n-C16:1) [periplasm] + 0.00118 Cardiolipin (tetraoctadec-11-enoyl, n-C18:1) [periplasm] + 0.000168 coenzyme A(4-) [cytosol] + 2.4e-05 cobalt(2+) [cytosol] + 0.008151 Core oligosaccharide lipid A [extracellular space] + 0.129799 CTP(4-) [cytosol] + 0.000674 copper(2+) [cytosol] + 0.088988 L-cysteine zwitterion [cytosol] + 0.024805 dATP(4-) [cytosol] + 0.025612 dCTP(4-) [cytosol] + 0.025612 dGTP(4-) [cytosol] + 0.024805 dTTP(4-) [cytosol] + 0.000223 enterobactin [cytosol] + 0.000223 Flavin adenine dinucleotide oxidized [cytosol] + 0.006388 iron(2+) [cytosol] + 0.007428 iron(3+) [cytosol] + 0.255712 L-glutamine [cytosol] + 0.255712 L-glutamate(1-) [cytosol] + 0.595297 glycine [cytosol] + 0.154187 Glycogen [cytosol] + 0.000223 glutathionate(1-) [cytosol] + 0.209121 GTP(4-) [cytosol] + 70.0288 water [cytosol] + 0.000223 ferroheme o(2-) [cytosol] + 0.092056 L-histidine zwitterion [cytosol] + 0.282306 L-isoleucine zwitterion [cytosol] + 0.18569 potassium(1+) [cytosol] + 0.437778 L-leucine zwitterion [cytosol] + 3e-06 Lipoate (protein bound) [cytosol] + 0.333448 L-lysinium(1+) [cytosol] + 3.1e-05 malonyl-CoA(5-) [cytosol] + 0.149336 L-methionine [cytosol] + 0.008253 magnesium(2+) [cytosol] + 0.000223 (6R)-5,10-methylenetetrahydrofolate(2-) [cytosol] + 0.000658 manganese(2+) [cytosol] + 7e-06 molybdate [cytosol] + 7e-06 Molybdopterin cytosine dinucleotide [cytosol] + 7e-06 Molybdopterin guanine dinucleotide [cytosol] + 0.000223 menaquinol-8 [cytosol] + 0.001345 Two linked disacharide tripeptide murein units (uncrosslinked, middle of chain) [periplasm] + 0.000605 Two disacharide linked murein units, tripeptide crosslinked tetrapeptide (A2pm->D-ala) (middle of chain) [periplasm] + 0.005381 Two linked disacharide tetrapeptide murein units (uncrosslinked, middle of chain) [periplasm] + 0.005448 Two disacharide linked murein units, tetrapeptide corsslinked tetrapeptide (A2pm->D-ala) (middle of chain) [periplasm] + 0.000673 Three disacharide linked murein units (tetrapeptide crosslinked tetrapeptide (A2pm->D-ala) & tetrapeptide corsslinked tetrapeptide (A2pm->D-ala)) (middle of chain) [periplasm] + 0.001787 NAD(1-) [cytosol] + 4.5e-05 NADH(2-) [cytosol] + 0.000112 NADP(3-) [cytosol] + 0.000335 NADPH(4-) [cytosol] + 0.012379 ammonium [cytosol] + 0.000307 nickel(2+) [cytosol] + 0.044164 1,2-dihexadecanoyl-sn-glycero-3-phosphoethanolamine zwitterion [periplasm] + 0.03435 Phosphatidylethanolamine (dihexadec-9enoyl, n-C16:1) [periplasm] + 0.017704 Phosphatidylethanolamine (dioctadec-11-enoyl, n-C18:1) [periplasm] + 0.010599 Phosphatidylglycerol (dihexadecanoyl, n-C16:0) [periplasm] + 0.008244 Phosphatidylglycerol (dihexadec-9-enoyl, n-C16:1) [periplasm] + 0.004249 Phosphatidylglycerol (dioctadec-11-enoyl, n-C18:1) [periplasm] + 0.180021 L-phenylalanine zwitterion [cytosol] + 0.000223 ferroheme b(2-) [cytosol] + 0.214798 L-proline [cytosol] + 0.03327 1,4-butanediammonium [cytosol] + 0.000223 pyridoxal 5'-phosphate(2-) [cytosol] + 0.000223 ubiquinol-8 [cytosol] + 0.000223 riboflavin [cytosol] + 0.209684 L-serine [cytosol] + 0.000223 siroheme(8-) [cytosol] + 0.004126 sulfate [cytosol] + 0.006744 spermidine(3+) [cytosol] + 9.8e-05 succinyl-CoA(5-) [cytosol] + 0.000223 (6S)-5,6,7,8-tetrahydrofolate(2-) [cytosol] + 0.000223 thiamine(1+) diphosphate(3-) [cytosol] + 0.246506 L-threonine zwitterion [cytosol] + 0.055234 L-tryptophan zwitterion [cytosol] + 0.133993 L-tyrosine [cytosol] + 5.5e-05 ditrans,polycis-undecaprenyl diphosphate(3-) [cytosol] + 0.140101 UTP(4-) [cytosol] + 0.411184 L-valine zwitterion [cytosol] + 0.000324 zinc(2+) [cytosol] => 75.3772 ADP(3-) [cytosol] + 75.3772 hydron [cytosol] + 75.3732 hydrogenphosphate [cytosol] + 0.749831 diphosphate(3-) [cytosol]